Purine metabolism in Agrobacterium fabrum str. C58
Subsystem of No description (dengxiao01/model_contorl), a genome-scale metabolic model of Agrobacterium fabrum str. C58. It holds 4 reactions and 6 genes.
The model file names no subsystems; reactions are grouped by the subsystem or pathway that their identifiers have in BiGG, VMH, KEGG or MetaCyc, so a group may be only a fragment of its pathway.

reaction | equation | compartment | EC | gene rule | PMID
mnxr106681 | urea + glyoxylate ⇌ (S)-ureidoglycolate | generic compartment 1 | 3.5.3.4, 4.3.2.3 | allA;Atu2324;AGR_C_4225 or Atu1409;AGR_C_2603 | -
mnxr115623 | a ribonucleoside + phosphate ⇌ a ribonucleoside 5'-phosphate + H2O | generic compartment 1 | 3.1.3.5 | surE;Atu1702;AGR_C_3128 | -
mnxr145113 | GMP + diphosphate ⇌ 5-phospho-alpha-D-ribose 1-diphosphate + guanine | generic compartment 1 | 2.4.2.22, 2.4.2.7, 2.4.2.8 | gpt;Atu1731;AGR_C_3180 | -
mnxr192576 | (2S)-2-[5-amino-1-(5-phospho-beta-D-ribosyl)imidazole-4-carboxamido]succinate + 2 H(+) + ADP + phosphate ⇌ L-aspartate + ATP + 5-amino-1-(5-phospho-D-ribosyl)imidazole-4-carboxylate | generic compartment 1 | 6.3.2.6 | purC1;Atu1843;AGR_C_3382 or purC2;Atu2548;AGR_C_4615 | -

Genes: allA;Atu2324;AGR_C_4225, Atu1409;AGR_C_2603, surE;Atu1702;AGR_C_3128, gpt;Atu1731;AGR_C_3180, purC1;Atu1843;AGR_C_3382, purC2;Atu2548;AGR_C_4615